Clostridium difficile 630 (csbl/Jenior_CdifficileGENRE_2021): Reactions with no subsystem
Organism: Clostridioides difficile 630
50 reactions and 22 genes.

- H+ + Glycerol-3-phosphate + Glycerol -> H2O + Glycerophosphoglycerol in the cytosol. Glycerophosphodiester phosphodiesterase (Glycerophosphoglycerol) (EC 3.1.4.46), encoded by 272563.8.peg.1473 or 272563.8.peg.1743.
- H+ + ocdca + Glycerophosphoglycerol -> H2O + 1-Acyl-sn-glycero-3-phosphoglycerol octadecanoyl in the cytosol. Lysophospholipase L1 (2-acylglycerophosphoglycerol, n-C18:0) (periplasm) (EC 3.1.1.5), no gene assigned.
- H+ + ocdca + 1-Acyl-sn-glycero-3-phosphoglycerol octadecanoyl -> H2O + Phosphatidylglycerol dioctadecanoyl in the cytosol. Phospholipase A2 (phosphatidylglycerol, n-C18:0) (periplasm) (EC 3.1.1.4), no gene assigned.
- 0.005 Phosphatidylglycerol dioctadecanoyl + 0.005 Phosphatidylglycerophosphate ditetradecanoyl + 0.005 Phosphatidylglycerophosphate dihexadecanoyl + 0.005 Diglucosyl-1,2 dipalmitoylglycerol + 0.005 Diglucosyl-1,2 dimyristoylglycerol + 0.005 Monoglucosyl-1,2 dipalmitoylglycerol + 0.005 Monoglucosyl-1,2 dimyristoylglycerol -> Lipid in the cytosol. Lipid composition, no gene assigned.
- 0.2 Cell Wall polymer + 0.2 Cofactor Pool + 20 H2O + 20 ATP + 0.05 Lipid + 0.4 Protein biosynthesis + 0.05 DNA replication + 0.15 RNA transcription -> 20 ADP + 20 Phosphate + Biomass in the cytosol. Biomass Reaction, no gene assigned.
- NADP + H+ + dTDP -> NAD + TTP in the cytosol. NAD kinase (dTTP) (EC 2.7.1.23), encoded by 272563.8.peg.1101.
- H2O + 2 ATP + 0.5 dATP + 0.308 dGTP + 0.176 dCTP + 0.454 TTP -> 2 ADP + 2 Phosphate + PPi + DNA replication in the cytosol. DNA replication, no gene assigned.
- D-Glucose -> D-Fructose in the cytosol. D-glucose aldose-ketose-isomerase (EC 5.3.1.5), encoded by 272563.8.peg.3208 or 272563.8.peg.3438.
- Phosphate + D-Fructose -> H2O + D-fructose-1-phosphate in the cytosol. 2-deoxyglucose-6-phosphatase (EC 3.1.3.-, 3.1.3.68), no gene assigned.
- ATP + L-Tyrosine + L-Cysteine + 1-deoxy-D-xylulose5-phosphate -> H2O + CO2 + PPi + AMP + L-Alanine + 2 H+ + 4-Methyl-5--2-phosphoethyl-thiazole + 4-Hydroxy-benzylalcohol in the cytosol. thiazole phosphate synthesis, encoded by 272563.8.peg.1781 and 272563.8.peg.1782.
- NAD + 4-Hydroxy-benzylalcohol -> NADH + H+ + p-Hydroxybenzaldehyde in the cytosol. 4-hydroxy-benzyl-alcohol dehydrogenase, no gene assigned.
- D-fructose-6-phosphate -> D-glucose-6-phosphate in the cytosol. D-glucose-6-phosphate aldose-ketose-isomerase (EC 5.3.1.9), encoded by 272563.8.peg.3438.
- NADH + H+ + D-Proline -> NAD + 5-Aminopentanoate in the cytosol. D-proline reductase (EC 1.21.4.1), encoded by 272563.8.peg.3396 and (272563.8.peg.3394 or 272563.8.peg.3392) and (272563.8.peg.3396 or 272563.8.peg.3393).
- Phosphate + Glycine + H+ + trdrd <-> H2O + NH3 + Acetylphosphate + trdox in the cytosol. Glycine reductase (EC 1.21.4.2), encoded by 272563.8.peg.2469.
- Butyrate + 4-Hydroxybutyryl-CoA -> Butyryl-CoA + 4-Hydroxybutanoate in the cytosol. 4-hydroxybutyrate CoA transferase, encoded by 272563.8.peg.2456.
- CDPglycerol + N-Acetyl-beta-D-mannosaminyl-1,4-N-acetyl-D- glucosaminyldiphosphoundecaprenol -> CMP + Teichoic acid in the cytosol. Teichoic acid biosynthesis, encoded by 272563.8.peg.262.
- 0.05 Teichoic acid + 1.5 generic peptidoglycan (mass) -> Cell Wall polymer in the cytosol. Cell wall biosynthesis, no gene assigned.
- H2O + 4 ATP + Undecaprenyl-diphospho-N-acetylmuramoyl-(N-acetylglucosamine)-L-alanyl-gamma-D-glutamyl-L-lysyl-D-alanyl-D-alanine + Undecaprenyl-diphospho-N-acetylmuramoyl--N-acetylglucosamine-L-ala-D-glu-meso-2-6-diaminopimeloyl-D-ala-D-ala -> 4 ADP + 4 Phosphate + 0.5 D-Alanine + Bactoprenyl diphosphate + generic peptidoglycan (mass) in the cytosol. Peptidoglycan synthesis, encoded by 272563.8.peg.2775.
- 0.005 ATP + 0.005 NAD + 0.005 NADH + 0.005 NADPH + 0.005 NADP + 0.005 ADP + 0.5 Phosphate + 0.0005 CoA + 0.005 PPi + 0.0005 FAD + 0.005 Acetyl-CoA + 0.005 Mn2+ + 0.005 GDP + 0.005 GTP + 0.005 Ca2+ + 0.005 Cl- + 0.005 BIOT + 0.005 Nicotinamide + 0.005 Co2+ + 0.005 K+ + 0.005 Riboflavin + 0.005 Mg + 0.005 Pyridoxol + 0.005 Thiamin + 0.005 Folate + 0.005 ABEE + 0.005 PAN + 0.005 Na+ + 0.005 Fe2+ -> Cofactor Pool in the cytosol. Cofactor Pool, no gene assigned.
- 3 Phosphate + 3 H+ + Guanosine -> 3 H2O + GTP in the cytosol. Nucleoside triphosphatase, no gene assigned.
- NADPH + H+ + Orotate -> NADP + S-Dihydroorotate in the cytosol. (S)-dihydroorotate:NADP+ oxidoreductase (EC 1.3.1.15), no gene assigned.
- FAD + L-Aspartate -> FADH2 + Iminoaspartate in the cytosol. Aspartate oxidase, no gene assigned.
- NADH + H+ + 2-C-methyl-D-erythritol2-4-cyclodiphosphate -> H2O + NAD + 1-Hydroxy-2-methyl-2-butenyl 4-diphosphate in the cytosol. 2C-methyl-D-erythritol 2,4 cyclodiphosphate dehydratase, no gene assigned.
- 2 H+ + UMP + N-Acetyl-D-glucosamine1-phosphate -> H2O + UDP-N-acetylglucosamine in the cytosol. UDP-N-acetyl-D-glucosamine pyrophosphohydrolase (periplasm) (EC 3.6.1.45), no gene assigned.
- 3 H2O + dGTP -> 3 Phosphate + 3 H+ + Deoxyguanosine in the cytosol. Nucleoside triphosphatase, no gene assigned.
- NADPH + NH3 + 2 H+ + tetrahydrodipicolinate -> NADP + meso-2,6-Diaminopimelate in the cytosol. diaminopimelate dehydrogenase, no gene assigned.
- 14 NADPH + Acetyl-CoA + 20 H+ + 7 Malonyl-CoA -> 6 H2O + 14 NADP + 8 CoA + 7 CO2 + Palmitate in the cytosol. b-ketoacyl synthetase (palmitate, n-C16:0), no gene assigned.
- 2 H+ + Glycerol-3-phosphate + Palmitate -> H2O + 1-hexadecanoyl-sn-glycerol 3-phosphate in the cytosol. Lysophospholipase L1 (2-acylglycerophosphotidate, n-C16:0) (periplasm) (EC 3.1.1.5), no gene assigned.
- H+ + Palmitate + 1-hexadecanoyl-sn-glycerol 3-phosphate -> H2O + 1,2-dihexadecanoyl-sn-glycerol 3-phosphate in the cytosol. Phospholipase A2 (phosphatidate, n-C16:0) (periplasm) (EC 3.1.1.4), no gene assigned.
- CTP + 1,2-dihexadecanoyl-sn-glycerol 3-phosphate -> PPi + H+ + CDP-1,2-dihexadecanoylglycerol in the cytosol. CDP-diacylglycerol synthetase (n-C16:0) (EC 2.7.7.41), encoded by 272563.8.peg.2247.
- Glycerol-3-phosphate + CDP-1,2-dihexadecanoylglycerol -> CMP + Phosphatidylglycerophosphate dihexadecanoyl in the cytosol. Phosphatidylglycerol synthase (n-C16:0) (EC 2.7.8.5), encoded by 272563.8.peg.1394.
- H2O + 1,2-dihexadecanoyl-sn-glycerol 3-phosphate -> Phosphate + H+ + 1,2-Diacyl-sn-glycerol dihexadecanoyl in the cytosol. Phosphatidate phosphatase (n-C16:0) (EC 3.1.3.4), no gene assigned.
- UDP-glucose + 1,2-Diacyl-sn-glycerol dihexadecanoyl -> UDP + Monoglucosyl-1,2 dipalmitoylglycerol in the cytosol. palmitoyl-UDP-glucosyltransferase (monoglucosyl), encoded by 272563.8.peg.2852.
- UDP-glucose + Monoglucosyl-1,2 dipalmitoylglycerol -> UDP + Diglucosyl-1,2 dipalmitoylglycerol in the cytosol. palmitoyl-UDP-glucosyltransferase (diglucosyl), encoded by 272563.8.peg.2852.
- 2 NADPH + 3 H+ + Malonyl-CoA + Palmitate -> H2O + 2 NADP + CoA + CO2 + ocdca in the cytosol. fatty acid synthase (n-C18:0), no gene assigned.
- H2O + NAD + AIR -> NADH + 2 Formate + 4 H+ + 4-Amino-5-phosphomethyl-2-methylpyrimidine in the cytosol. 4-amino-2-methyl-5-phosphomethylpyrimidine synthetase, no gene assigned.
- 12 NADPH + Acetyl-CoA + 17 H+ + 6 Malonyl-CoA -> 5 H2O + 12 NADP + 7 CoA + 6 CO2 + Myristic acid in the cytosol. b-ketoacyl synthetase (n-C14:0), no gene assigned.
- H+ + Glycerol-3-phosphate + Myristic acid -> H2O + 1-tetradecanoyl-sn-glycerol 3-phosphate in the cytosol. Lysophospholipase L1 (2-acylglycerophosphotidate, n-C14:0) (periplasm) (EC 3.1.1.5), no gene assigned.
- 2 H+ + Myristic acid + 1-tetradecanoyl-sn-glycerol 3-phosphate -> H2O + 1,2-ditetradecanoyl-sn-glycerol 3-phosphate in the cytosol. Phospholipase A2 (phosphatidate, n-C14:0) (periplasm) (EC 3.1.1.4), no gene assigned.
- CTP + 1,2-ditetradecanoyl-sn-glycerol 3-phosphate -> PPi + H+ + CDP-1,2-ditetradecanoylglycerol in the cytosol. CDP-diacylglycerol synthetase (n-C14:0) (EC 2.7.7.41), encoded by 272563.8.peg.2247.
- Glycerol-3-phosphate + CDP-1,2-ditetradecanoylglycerol -> CMP + Phosphatidylglycerophosphate ditetradecanoyl in the cytosol. Phosphatidylglycerol synthase (n-C14:0) (EC 2.7.8.5), encoded by 272563.8.peg.1394.
- H2O + 1,2-ditetradecanoyl-sn-glycerol 3-phosphate -> Phosphate + H+ + 1,2-Diacyl-sn-glycerol ditetradecanoyl in the cytosol. Phosphatidate phosphatase (n-C14:0) (EC 3.1.3.4), no gene assigned.
- UDP-glucose + 1,2-Diacyl-sn-glycerol ditetradecanoyl -> UDP + Monoglucosyl-1,2 dimyristoylglycerol in the cytosol. myristoyl-UDP-glucosyltransferase (monoglucosyl), encoded by 272563.8.peg.2852.
- UDP-glucose + Monoglucosyl-1,2 dimyristoylglycerol -> UDP + Diglucosyl-1,2 dimyristoylglycerol in the cytosol. myristoyl-UDP-glucosyltransferase (diglucosyl), encoded by 272563.8.peg.2852.
- H2O + 20 ATP + 0.457 L-Lysyl-tRNA + 0.264 L-Alanyl-tRNA + 0.455 L-Leucyl-tRNA + 0.16 L-Arginyl-tRNA + 0.12 Gln-tRNA(Gln) + 0.314 Glycyl-tRNA(Gly) + 0.135 L-Methionyl-tRNA + 0.331 L-Seryl-tRNA(Ser) + 0.328 L-Valyl-tRNA(Val) + 0.137 L-Prolyl-tRNA(Pro) + 0.208 L-Tyrosyl-tRNA(Tyr) + 0.286 L-Aspartyl-tRNA(Asp) + 0.068 L-Histidyl-tRNA(His) + 0.248 L-Threonyl-tRNA(Thr) + 0.062 L-Cysteinyl-tRNA(Cys) + 0.498 L-Isoleucyl-tRNA(Ile) + 0.322 Asn-tRNA(Asn) + 0.219 L-Phenylalanyl-tRNA(Phe) + 0.032 L-Tryptophanyl-tRNA(Trp) + 0.367 Glu-tRNA(Gln) -> 20 ADP + 20 Phosphate + Protein biosynthesis in the cytosol. Protein biosynthesis, no gene assigned.
- UTP + Sedoheptulose7-phosphate -> UDP + H+ + Sedoheptulose 1,7-bisphosphate in the cytosol. UTP:Sedoheptulose 7-phosphate 1-phosphotransferase (EC 2.7.1.11), no gene assigned.
- H2O + 1.389 ATP + 0.141 GTP + 0.237 CTP + 0.5 UTP -> 2 ADP + 2 Phosphate + PPi + RNA transcription in the cytosol. RNA transcription, no gene assigned.
- H2O + NADP + 2,4-Diaminopentanoate <-> NADPH + NH3 + H+ + (2R)-2-amino-4-ketopentanoate in the cytosol. 2,4-diaminopentanoate dehydrogenase (EC 1.4.1.12), encoded by 272563.120.peg.467.
- CO2 + Acetyl-CoA + H+ + Reducedferredoxin -> CoA + Pyruvate + Oxidizedferredoxin in the cytosol. pyruvate ferredoxin oxidoreductase (EC 1.2.7.1), encoded by 272563.8.peg.2806.
- CoA + 3-Methyl-2-oxobutanoate + 2 Oxidizedferredoxin -> CO2 + H+ + Isobutyryl-CoA + 2 Reducedferredoxin in the cytosol. 2-oxoisovalerate ferredoxin reductase, encoded by 272563.8.peg.2313 and 272563.8.peg.2314.

Genes: 272563.8.peg.1473, 272563.8.peg.1743, 272563.8.peg.1101, 272563.8.peg.2806, 272563.8.peg.1394, 272563.8.peg.2852, 272563.8.peg.3208, 272563.8.peg.3438, 272563.8.peg.1781, 272563.8.peg.1782, 272563.8.peg.2247, 272563.8.peg.2313, 272563.8.peg.2314, 272563.8.peg.3396, 272563.8.peg.3394, 272563.8.peg.3392, 272563.8.peg.3393, 272563.8.peg.2469, 272563.8.peg.2456, 272563.8.peg.262, 272563.8.peg.2775, 272563.120.peg.467